model_updatedBiggDatabase (BioSystemsUM/bit-analysis): Reactions with no subsystem (part 8 of 8)
Organism: an organism or community that the file does not name
1009 reactions and 520 genes.

- 4hpro LT g Trans 4 Hydroxy L proline C5H9NO3 + udparab g UDP-L-arabinose -> 4hproara g Hyp(4-b1)Ara + udp g UDP C9H11N2O12P2 in the golgi apparatus. 4hpro LT g+udparab g→udp g+4hproara g, no gene assigned.
- 4hproara g Hyp(4-b1)Ara + udparab g UDP-L-arabinose -> 4hproaraara g Hyp(4-b1)Ara(2-b1)Ara + udp g UDP C9H11N2O12P2 in the golgi apparatus. 4hproara g+udparab g→udp g+4hproaraara g, no gene assigned.
- 4hproaraara g Hyp(4-b1)Ara(2-b1)Ara + udparab g UDP-L-arabinose -> 4hproaraaraara g Hyp(4-b1)Ara(2-b1)Ara(2-b1)Ara + udp g UDP C9H11N2O12P2 in the golgi apparatus. 4hproaraara g+udparab g→udp g+4hproaraaraara g, no gene assigned.
- 5mdru1p c 5-Methylthio-5-deoxy-D-ribulose 1-phosphate -> dkmpp c 2,3-diketo-5-methylthio-1-phosphopentane + h2o c H2O H2O in the cytosol. 5mdru1p c→h2o c+dkmpp c (EC 4.2.1.109), no gene assigned.
- dkmpp c 2,3-diketo-5-methylthio-1-phosphopentane -> h c H+ + hkmpp c 2-Hydroxy-3-keto-5-methylthiopentenyl-1-phosphate in the cytosol. dkmpp c→h c+hkmpp c (EC 3.1.3.77, 5.3.2.5), no gene assigned.
- sucr_c_Sucrose C12H22O11 + 1Dgali c 1 alpha D Galactosyl myo inositol C12H22O11 -> raffin c Raffinose C18H32O16 + inost c Myo-Inositol in the cytosol. 1Dgali c+sucr c→inost c+raffin c (EC 2.4.1.82), no gene assigned.
- cysi L c L Cystine C6H12N2O4S2 + h2o c H2O H2O -> thcys c Thiocysteine + pyr c Pyruvate + nh4 c Ammonium in the cytosol. h2o c+cysi L c→nh4 c+pyr c+thcys c (EC 4.4.1.8, 4.4.1.1), encoded by NP_214905 or NP_215595 or NP_217857.
- tdecoa c Tetradecenoyl-CoA (n-C14:1CoA) + h2o c H2O H2O -> h c H+ + ttdcea c Tetradecenoate (n-C14:1) + coa c Coenzyme A in the cytosol. h2o c+tdecoa c→coa c+h c+ttdcea c, encoded by NP_216134 or NP_217121.
- photonVis_e_Photon (380 to 750 nm, visible spectrum) [extracellular space] -> 9.86916e-05 photon298_c_Photon (281 to 306 nm, UVB) [cytosol] + 0.0313578 photon680_u_Photon (662 to 691 nm, red) [thylakoid] + 0.15074 photon438_u_Photon (378 to 482 nm, violet/blue) [thylakoid] + 0.0979156 photon437_u_Photon (406 to 454 nm, indigo/blue) [thylakoid] + 0.111377 photon490_s_Photon (451 to 526 nm, blue/green) [eyespot] + 0.194659 photon646_h_Photon (608 to 666 nm, orange/red) [chloroplast] + 0.0307226 photon673_u_Photon (659 to 684 nm, red) [thylakoid] + 0.107797 photon450_h_Photon (417 to 472 nm, indigo/blue) [chloroplast]. photonVis e→9.86915907870449e-05photon298 c+0.097915549659156photon437 u+0.150739641718055photon438 u+0.107796806656087photon450 h+0.111376983923496photon490 s+0.1946593756116photon646 h+0.030722582685521photon673 u+0.031357804045244photon680 u, no gene assigned.
- 4abz c 4-Aminobenzoate + 2ahhmd c 2 Amino 4 hydroxy 6 hydroxymethyl 7 8 dihydropteridine diphosphate C7H8N5O8P2 -> dhpt c Dihydropteroate in the cytosol. 4abz c+2ahhmd c→dhpt c, encoded by YP_177997.
- vioxan u Violaxanthin <-> neoxan u Neoxanthin in the thylakoid. vioxan u⇌neoxan u (EC 5.3.99.9), no gene assigned.
- 2dda7p c 2-Dehydro-3-deoxy-D-arabino-heptonate 7-phosphate -> pi c Phosphate + 3dhq c 3-Dehydroquinate in the cytosol. 2dda7p c→3dhq c+pi c (EC 4.2.3.4), encoded by NP_217054.
- fad h Flavin adenine dinucleotide oxidized + succ h Succinate -> fadh2 h Flavin adenine dinucleotide reduced + fum h Fumarate in the chloroplast. fad h+succ h→fadh2 h+fum h (EC 1.3.5.1), no gene assigned.
- pa1819Z18111Z c 1-(9Z)-octadecenoyl,2-(11Z)-octadecenoyl-sn-glycerol 3-phosphate + h2o c H2O H2O -> pi c Phosphate + 12dgr1819Z18111Z c 1,2-Diacyl-sn-glycerol (1-(9Z)-octadecenoyl,2-(11Z)-octadecenoyl, 18:1(9Z)/18:1(11Z)) in the cytosol. h2o c+pa1819Z18111Z c→pi c+12dgr1819Z18111Z c, no gene assigned.
- ru5p L c L-Ribulose 5-phosphate <-> xu5p D c D-Xylulose 5-phosphate in the cytosol. ru5p L c⇌xu5p D c (EC 5.1.3.4), encoded by NP_215241.
- ru5p D c D-Ribulose 5-phosphate <-> xu5p D c D-Xylulose 5-phosphate in the cytosol. ru5p D c⇌xu5p D c (EC 5.1.3.1), encoded by NP_215924.
- lgt S c (R)-S-Lactoylglutathione + h2o c H2O H2O -> h c H+ + lac D c D-Lactate + gthrd c Reduced glutathione in the cytosol. h2o c+lgt S c→gthrd c+h c+lac D c (EC 3.1.2.6), encoded by NP_215148.
- 5aprbu h 5-Amino-6-(5'-phosphoribitylamino)uracil + h2o h H2O H2O -> pi h Phosphate + 4r5au h 4-(1-D-Ribitylamino)-5-aminouracil in the chloroplast. 5aprbu h+h2o h→4r5au h+pi h (EC 3.1.3.104), no gene assigned.
- fe3dhbzs c Ferric 2,3-dihydroxybenzoylserine -> fe3 c Iron (Fe3+) + 23dhbzs c 2,3-dihydroxybenzoylserine in the cytosol. fe3dhbzs c→23dhbzs c+fe3 c, no gene assigned.
- 23dhbzs c 2,3-dihydroxybenzoylserine + h2o c H2O H2O -> 23dhb c 2,3-Dihydroxybenzoate + ser L c L-Serine in the cytosol. 23dhbzs c+h2o c→23dhb c+ser L c, no gene assigned.
- nicrns c Nicotinate D-ribonucleoside + atp c ATP C10H12N5O13P3 -> adp c ADP C10H12N5O10P2 + h c H+ + nicrnt c Nicotinate D-ribonucleotide in the cytosol. atp c+nicrns c→adp c+h c+nicrnt c (EC 2.7.1.173), no gene assigned.
- tag1p D c D-Tagatose-1-phosphate + atp c ATP C10H12N5O13P3 -> adp c ADP C10H12N5O10P2 + h c H+ + tagdp D c D-Tagatose 1,6-biphosphate in the cytosol. atp c+tag1p D c→adp c+h c+tagdp D c, encoded by NP_216545.
- dolmanp c Dolichyl phosphate D mannose C21H38O9P + doldpglcnacglcnacman man manmanman c PP-Dol(-a1)GlcNAc(4-b1)GlcNAc(4-b1)Man[(6-a1)Man](3-a1)Man(2-a1)Man(2-a1)Man -> h c H+ + doldpglcnacglcnacman manman manmanman c PP-Dol(-a1)GlcNAc(4-b1)GlcNAc(4-b1)Man[(6-a1)Man(3-a1)Man](3-a1)Man(2-a1)Man(2-a1)Man + dolp c Dolichol phosphate C15H27O4P in the cytosol. doldpglcnacglcnacman man manmanman c+dolmanp c→h c+dolp c+doldpglcnacglcnacman manman manmanman c, no gene assigned.
- didp c DIDP; 2'-deoxyinosine-5'-diphosphate(3-) + atp c ATP C10H12N5O13P3 <-> ditp c DITP(4-) + adp c ADP C10H12N5O10P2 in the cytosol. atp c+didp c⇌adp c+ditp c (EC 2.7.4.6), encoded by NP_216961.
- ppcoa n Propanoyl-CoA + nadp n Nicotinamide adenine dinucleotide phosphate <-> prpncoa n Propenoyl-CoA + nadph n Nicotinamide adenine dinucleotide phosphate - reduced + h n H+ in the nucleus. nadp n+ppcoa n⇌h n+nadph n+prpncoa n (EC 1.3.1.84), no gene assigned.
- hxcoa c Hexanoyl-CoA (n-C6:0CoA) + h2o c H2O H2O -> hxa c Hexanoate (n-C6:0) + h c H+ + coa c Coenzyme A in the cytosol. h2o c+hxcoa c→coa c+h c+hxa c, encoded by NP_216134 or NP_217121.
- acgam c N-Acetyl-D-glucosamine + atp c ATP C10H12N5O13P3 -> adp c ADP C10H12N5O10P2 + h c H+ + acgam6p c N-Acetyl-D-glucosamine 6-phosphate in the cytosol. acgam c+atp c→acgam6p c+adp c+h c (EC 2.7.1.59), encoded by NP_215164.
- h2o c H2O H2O + acgam6p c N-Acetyl-D-glucosamine 6-phosphate -> ac c Acetate + gam6p c D-Glucosamine 6-phosphate in the cytosol. acgam6p c+h2o c→ac c+gam6p c (EC 3.5.1.25), encoded by NP_217849.
- h2o p H2O H2O + clpn161 p Cardiolipin (tetrahexadec-9-enoyl, n-C16:1) -> pg161 p Phosphatidylglycerol (dihexadec-9-enoyl, n-C16:1) + pa161 p 1,2-dihexadec-9-enoyl-sn-glycerol 3-phosphate + h p H+ in the periplasm. clpn161 p+h2o p→h p+pa161 p+pg161 p, no gene assigned.
- sph1p c Sphinganine 1 phosphate C18H39NO5P + h2o c H2O H2O -> pi c Phosphate + sphgn c Sphinganine C18H40NO2 in the cytosol. h2o c+sph1p c→pi c+sphgn c (EC 3.1.3.4), no gene assigned.
- clpn180 p Cardiolipin (tetraoctadecanoyl, n-C18:0) + h2o p H2O H2O -> pa180 p 1,2-dioctadecanoyl-sn-glycerol 3-phosphate + h p H+ + pg180 p Phosphatidylglycerol (dioctadecanoyl, n-C18:0) in the periplasm. clpn180 p+h2o p→h p+pa180 p+pg180 p, no gene assigned.
- h2o c H2O H2O + gtp c GTP C10H12N5O14P3 -> for c Formate + h c H+ + ahdt c 2-Amino-4-hydroxy-6-(erythro-1,2,3-trihydroxypropyl)dihydropteridine triphosphate in the cytosol. gtp c+h2o c→ahdt c+for c+h c (EC 3.5.4.16), encoded by NP_218126.
- ahdt c 2-Amino-4-hydroxy-6-(erythro-1,2,3-trihydroxypropyl)dihydropteridine triphosphate + h2o c H2O H2O -> h c H+ + ppi c Diphosphate + dhpmp c Dihydroneopterin monophosphate in the cytosol. ahdt c+h2o c→dhpmp c+h c+ppi c (EC 3.6.1.67), encoded by NP_215676.
- h2o c H2O H2O + dhpmp c Dihydroneopterin monophosphate -> pi c Phosphate + dhnpt c Dihydroneopterin in the cytosol. dhpmp c+h2o c→dhnpt c+pi c, no gene assigned.
- atp c ATP C10H12N5O13P3 + h2o c H2O H2O -> pi c Phosphate + adp c ADP C10H12N5O10P2 + h c H+ in the cytosol. atp c+h2o c→adp c+h c+pi c (EC 3.6.3.50, 3.6.3.51, 3.6.3.53, 3.6.3.54, 3.6.3.52, 3.6.1.15, 3.6.3.9, 3.6.3.8, 3.6.3.6, 3.6.3.7, 3.6.3.1, 3.6.3.5, 3.6.3.3, 3.6.3.4, 3.6.3.2, 3.6.3.10, 3.6.3.11, 3.6.3.12, 3.6.3.14, 3.6.3.15, 3.6.3.16, 3.6.3.17, 3.6.3.18, 3.6.3.19, 3.6.4.8, 3.6.4.7, 3.6.4.6, 3.6.4.5, 3.6.4.9, 3.6.3.20, 3.6.4.4, 3.6.3.21, 3.6.4.3, 3.6.3.22, 3.6.4.2, 3.6.4.1, 3.6.3.23, 3.6.3.24, 3.6.3.25, 3.6.3.26, 3.6.3.27, 3.6.3.28, 3.6.3.29, 3.6.3.31, 3.6.3.30, 3.6.3.32, 3.6.3.34, 3.6.3.33, 3.6.3.35, 3.6.3.36, 3.6.3.37, 3.6.3.38, 3.6.3.39, 3.6.1.8, 3.6.1.3, 3.6.3.40, 3.6.3.41, 3.6.4.10, 3.6.3.42, 3.6.3.43, 3.6.4.11, 3.6.1.5, 3.6.3.44, 3.6.4.12, 3.6.4.13, 3.6.3.46, 3.6.3.47, 3.6.3.48, 3.6.3.49), no gene assigned.
- f2p_h_Beta-D-fructose 2-phosphate + h2o h H2O H2O -> pi h Phosphate + fru B h Beta-D-fructose in the chloroplast. f2p h+h2o h→fru B h+pi h, no gene assigned.
- gdp c GDP C10H12N5O11P2 + atp c ATP C10H12N5O13P3 <-> adp c ADP C10H12N5O10P2 + gtp c GTP C10H12N5O14P3 in the cytosol. atp c+gdp c⇌adp c+gtp c (EC 2.7.4.6), encoded by NP_216961.
- tdcoa c Tetradecanoyl-CoA (n-C14:0CoA) + h2o c H2O H2O -> h c H+ + ttdca c Tetradecanoate (n-C14:0) + coa c Coenzyme A in the cytosol. h2o c+tdcoa c→coa c+h c+ttdca c (EC 3.1.2.2), encoded by NP_216134 or NP_217121.
- gdp c GDP C10H12N5O11P2 + grxrd c Glutaredoxin (reduced) -> dgdp c DGDP C10H12N5O10P2 + grxox c Glutaredoxin (oxidized) + h2o c H2O H2O in the cytosol. gdp c+grxrd c→dgdp c+grxox c+h2o c, no gene assigned.
- dgmp c DGMP C10H12N5O7P + atp c ATP C10H12N5O13P3 <-> adp c ADP C10H12N5O10P2 + dgdp c DGDP C10H12N5O10P2 in the cytosol. atp c+dgmp c⇌adp c+dgdp c (EC 2.7.4.8, 2.7.4.12, 2.7.4.13), encoded by NP_215905.
- dgdp c DGDP C10H12N5O10P2 + atp c ATP C10H12N5O13P3 <-> adp c ADP C10H12N5O10P2 + dgtp c DGTP C10H12N5O13P3 in the cytosol. atp c+dgdp c⇌adp c+dgtp c (EC 2.7.4.6), encoded by NP_216961.
- dgtp c DGTP C10H12N5O13P3 + h2o c H2O H2O -> h c H+ + ppi c Diphosphate + dgmp c DGMP C10H12N5O7P in the cytosol. dgtp c+h2o c→dgmp c+h c+ppi c (EC 3.6.1.9, 3.6.1.19), encoded by NP_215676.
- h2o c H2O H2O + ocdceap c Octadecanoyl-phosphate (n-C18:1) -> pi c Phosphate + 2 h c H+ + ocdcea c Octadecenoate (n-C18:1) in the cytosol. h2o c+ocdceap c→2.0h c+ocdcea c+pi c, encoded by YP_177679.
- 4hproaraaragal g Hyp(4-b1)Ara(2-b1)Ara(2-a1)Gal + amet g S-Adenosyl-L-methionine -> h g H+ + ahcys g S-Adenosyl-L-homocysteine + 4hproaraaramegal g Hyp(4-b1)Ara(2-b1)Ara(2-a1)MeGal in the golgi apparatus. 4hproaraaragal g+amet g→h g+4hproaraaramegal g+ahcys g, no gene assigned.
- glyc2p c Glycerol 2-phosphate + h2o c H2O H2O -> pi c Phosphate + glyc c Glycerol in the cytosol. glyc2p c+h2o c→glyc c+pi c (EC 3.1.3.19), encoded by NP_216120.
- glyc c Glycerol + atp c ATP C10H12N5O13P3 -> adp c ADP C10H12N5O10P2 + h c H+ + glyc3p c Glycerol 3-phosphate in the cytosol. atp c+glyc c→adp c+glyc3p c+h c (EC 2.7.1.30), encoded by NP_218213.
- pa16018111Z c 1-hexadecanoyl,2-(11Z)-octadecenoyl-sn-glycerol 3-phosphate + h2o c H2O H2O -> pi c Phosphate + 12dgr16018111Z c 1,2-Diacyl-sn-glycerol (1-hexadecanoyl,2-(11Z)-octadecenoyl, 16:0/18:1(11Z)) in the cytosol. h2o c+pa16018111Z c→pi c+12dgr16018111Z c, no gene assigned.
- h2o p H2O H2O + anhgm4p p N-Acetyl-D-glucosamine(anhydrous)N-Acetylmuramyl-tetrapeptide -> ala D p D-Alanine + anhgm3p p N-Acetyl-D-glucosamine(anhydrous)N-Acetylmuramyl-tripeptide in the periplasm. anhgm4p p+h2o p→ala D p+anhgm3p p, no gene assigned.
- 2 n2ppn c 2-Nitropropane + o2 c O2 O2 -> 2 h c H+ + 2 acetone c Acetone + 2 no2 c Nitrite in the cytosol. o2 c+2.0n2ppn c→2.0h c+2.0no2 c+2.0acetone c (EC 1.13.11.32, 1.13.12.16), encoded by NP_216410 or NP_218070 or NP_217297 or NP_214535.
- aact c Aminoacetone + h2o c H2O H2O + o2 c O2 O2 -> mthgxl c Methylglyoxal + h2o2 c Hydrogen peroxide + nh4 c Ammonium in the cytosol. aact c+h2o c+o2 c→h2o2 c+mthgxl c+nh4 c (EC 1.4.3.4, 1.4.3.6, 1.4.3.21), no gene assigned.
- mthgxl c Methylglyoxal + h2o c H2O H2O -> h c H+ + lac D c D-Lactate in the cytosol. h2o c+mthgxl c→h c+lac D c (EC 4.2.1.130), no gene assigned.
- athr L c L-Allo-threonine -> acald c Acetaldehyde + gly c Glycine in the cytosol. athr L c→acald c+gly c, encoded by YP_177787 or NP_214584.
- so3 e Sulfite + s e Sulfur <-> h e H+ + tsul e Thiosulfate in the extracellular space. so3 e+s e⇌h e+tsul e, no gene assigned.
- h x H+ + 2aobut x L-2-Amino-3-oxobutanoate -> co2 x CO2 CO2 + aact x Aminoacetone in the peroxisome/glyoxysome. h x+2aobut x→co2 x+aact x (EC 1.1.1.381), no gene assigned.
- atp c ATP C10H12N5O13P3 + h2o c H2O H2O + selmeth c Selenomethionine -> pi c Phosphate + seasmet c Se-Adenosylselenomethionine + ppi c Diphosphate in the cytosol. atp c+h2o c+selmeth c→pi c+ppi c+seasmet c (EC 2.5.1.6), encoded by NP_215908.
- 2 3hanthrn c 3 Hydroxyanthranilate C7H7NO3 + 2 o2 c O2 O2 -> 2 h2o2 c Hydrogen peroxide + cvn c Cinnavalinante in the cytosol. 2.0o2 c+2.03hanthrn c→2.0h2o2 c+cvn c, encoded by NP_216424.
- murein5px3p p Two disacharide linked murein units, pentapeptide corsslinked tripeptide (A2pm->A2pm) (middle of chain) + h2o p H2O H2O -> murein5p3p p Two linked disacharide pentapeptide and tripeptide murein units (uncrosslinked, middle of chain) in the periplasm. h2o p+murein5px3p p→murein5p3p p, no gene assigned.
- xtsn c Xanthosine + h2o c H2O H2O -> rib D c D-Ribose + xan c Xanthine in the cytosol. h2o c+xtsn c→rib D c+xan c (EC 3.2.2.1), encoded by NP_217910.
- 4hproara ara gal g Hyp(4-b1)Ara[(2-b1)Ara](3-a1)Gal + udparab g UDP-L-arabinose -> 4hproara ara galara g Hyp(4-b1)Ara[(2-b1)Ara](3-a1)Gal(2-b1)Ara + udp g UDP C9H11N2O12P2 in the golgi apparatus. 4hproara ara gal g+udparab g→udp g+4hproara ara galara g, no gene assigned.
- r1p c Alpha-D-Ribose 1-phosphate + atp c ATP C10H12N5O13P3 -> adp c ADP C10H12N5O10P2 + h c H+ + r15bp c D-Ribose 1,5-bisphosphate in the cytosol. atp c+r1p c→adp c+h c+r15bp c, no gene assigned.
- dolpglc c Dolichyl beta-D-glucosyl phosphate + doldpglcnacglcnacman man manman manman manmanman c PP-Dol(-a1)GlcNAc(4-b1)GlcNAc(4-b1)Man[(6-a1)Man[(6-a1)Man(2-a1)Man](3-a1)Man(2-a1)Man](3-a1)Man(2-a1)Man(2-a1)Man -> h c H+ + doldpglcnacglcnacman man manman manman manmanmanglc c PP-Dol(-a1)GlcNAc(4-b1)GlcNAc(4-b1)Man[(6-a1)Man[(6-a1)Man(2-a1)Man](3-a1)Man(2-a1)Man](3-a1)Man(2-a1)Man(2-a1)Man(3-a1)Glc + dolp c Dolichol phosphate C15H27O4P in the cytosol. doldpglcnacglcnacman man manman manman manmanman c+dolpglc c→h c+dolp c+doldpglcnacglcnacman man manman manman manmanmanglc c, no gene assigned.
- dolpglc c Dolichyl beta-D-glucosyl phosphate + doldpglcnacglcnacman man manman manman manmanmanglc c PP-Dol(-a1)GlcNAc(4-b1)GlcNAc(4-b1)Man[(6-a1)Man[(6-a1)Man(2-a1)Man](3-a1)Man(2-a1)Man](3-a1)Man(2-a1)Man(2-a1)Man(3-a1)Glc -> h c H+ + doldpglcnacglcnacman man manman manman manmanmanglcglc c PP-Dol(-a1)GlcNAc(4-b1)GlcNAc(4-b1)Man[(6-a1)Man[(6-a1)Man(2-a1)Man](3-a1)Man(2-a1)Man](3-a1)Man(2-a1)Man(2-a1)Man(3-a1)Glc(3-a1)Glc + dolp c Dolichol phosphate C15H27O4P in the cytosol. doldpglcnacglcnacman man manman manman manmanmanglc c+dolpglc c→h c+dolp c+doldpglcnacglcnacman man manman manman manmanmanglcglc c, no gene assigned.
- dolpglc c Dolichyl beta-D-glucosyl phosphate + doldpglcnacglcnacman man manman manman manmanmanglcglc c PP-Dol(-a1)GlcNAc(4-b1)GlcNAc(4-b1)Man[(6-a1)Man[(6-a1)Man(2-a1)Man](3-a1)Man(2-a1)Man](3-a1)Man(2-a1)Man(2-a1)Man(3-a1)Glc(3-a1)Glc -> doldpglcnacglcnacman man manman manman manmanmanglcglcglc c PP-Dol(-a1)GlcNAc(4-b1)GlcNAc(4-b1)Man[(6-a1)Man[(6-a1)Man(2-a1)Man](3-a1)Man(2-a1)Man](3-a1)Man(2-a1)Man(2-a1)Man(3-a1)Glc(3-a1)Glc(2-a1)Glc + h c H+ + dolp c Dolichol phosphate C15H27O4P in the cytosol. doldpglcnacglcnacman man manman manman manmanmanglcglc c+dolpglc c→h c+dolp c+doldpglcnacglcnacman man manman manman manmanmanglcglcglc c, no gene assigned.
- hmgcoa c Hydroxymethylglutaryl CoA C27H39N7O20P3S -> accoa c Acetyl-CoA + h c H+ + acac c Acetoacetate in the cytosol. hmgcoa c→acac c+accoa c+h c, encoded by NP_215988 or NP_215420 or NP_215486 or NP_218033 or NP_215187 or NP_217347 or NP_214736 or NP_217555 or NP_218291 or NP_217195 or NP_214970 or NP_217002 or NP_215586 or NP_215658 or NP_215657 or NP_215587 or NP_215375 or NP_215062 or YP_177745 or NP_218067.
- 2ahethmpp h 2-(alpha-Hydroxyethyl)thiamine diphosphate -> acald h Acetaldehyde + thmpp h Thiamine diphosphate in the chloroplast. 2ahethmpp h→acald h+thmpp h (EC 4.1.1.1), no gene assigned.
- pphn h Prephenate + nad h Nicotinamide adenine dinucleotide -> nadh h Nicotinamide adenine dinucleotide - reduced + 34hpp h 3-(4-Hydroxyphenyl)pyruvate + co2 h CO2 CO2 in the chloroplast. nad h+pphn h→34hpp h+co2 h+nadh h (EC 1.3.1.12), no gene assigned.
- 13dpg f 3-Phospho-D-glyceroyl phosphate + adp f ADP C10H12N5O10P2 <-> 3pg f 3-Phospho-D-glycerate + atp f ATP C10H12N5O13P3 in the flagellum. 13dpg f+adp f⇌3pg f+atp f (EC 2.7.2.3), no gene assigned.
- asp L c L-Aspartate + o2 c O2 O2 -> h2o2 c Hydrogen peroxide + h c H+ + iasp c Iminoaspartate in the cytosol. asp L c+o2 c→h c+h2o2 c+iasp c (EC 1.4.3.16), encoded by NP_214762 or NP_216111 or NP_217835 or NP_216068.
- h2o c H2O H2O + odecoa c Octadecenoyl-CoA (n-C18:1CoA) -> h c H+ + ocdcea c Octadecenoate (n-C18:1) + coa c Coenzyme A in the cytosol. h2o c+odecoa c→coa c+h c+ocdcea c, encoded by NP_216134 or NP_217121.
- 2ahhmp c 2 Amino 4 hydroxy 6 hydroxymethyl 7 8 dihydropteridine C7H9N5O2 + 4abz c 4-Aminobenzoate -> dhpt c Dihydropteroate + h2o c H2O H2O in the cytosol. 4abz c+2ahhmp c→dhpt c+h2o c, encoded by YP_177997.
- h2o c H2O H2O + udparab c UDP-L-arabinose -> h c H+ + arab L c L-Arabinose + udp c UDP C9H11N2O12P2 in the cytosol. h2o c+udparab c→arab L c+h c+udp c, no gene assigned.
- acser c O-Acetyl-L-serine + tsul c Thiosulfate -> ac c Acetate + scys L c S-Sulfo-L-cysteine in the cytosol. acser c+tsul c→ac c+scys L c (EC 2.5.1.47), encoded by YP_177868 or NP_218201 or YP_177762 or NP_215852.
- tdecoa c Tetradecenoyl-CoA (n-C14:1CoA) -> td2coa c Trans-Tetradec-2-enoyl-CoA in the cytosol. tdecoa c→td2coa c (EC 5.3.3.8), encoded by NP_215375.
- 3snpyr m 3-Sulfinopyruvate + h2o m H2O H2O -> pyr m Pyruvate + so3 m Sulfite in the mitochondria. h2o m+3snpyr m→pyr m+so3 m, no gene assigned.
- pgp18111Z160 h Phosphatidylglycerophosphate (1-(11Z)-octadecenoyl,2-hexadecanoyl, 18:1(11Z)/16:0) + h2o h H2O H2O -> pi h Phosphate + 2 h h H+ + pg18111Z160 h Phosphatidylglycerol (1-(11Z)-octadecenoyl,2-hexadecanoyl, 18:1(11Z)/16:0) in the chloroplast. h2o h+pgp18111Z160 h→2.0h h+pg18111Z160 h+pi h, no gene assigned.
- photonVis_e_Photon (380 to 750 nm, visible spectrum) [extracellular space] -> 4.26984e-05 photon298_c_Photon (281 to 306 nm, UVB) [cytosol] + 0.0944049 photon680_u_Photon (662 to 691 nm, red) [thylakoid] + 0.187391 photon438_u_Photon (378 to 482 nm, violet/blue) [thylakoid] + 0.0882531 photon437_u_Photon (406 to 454 nm, indigo/blue) [thylakoid] + 0.195815 photon490_s_Photon (451 to 526 nm, blue/green) [eyespot] + 0.185664 photon646_h_Photon (608 to 666 nm, orange/red) [chloroplast] + 0.0836165 photon673_u_Photon (659 to 684 nm, red) [thylakoid] + 0.114958 photon450_h_Photon (417 to 472 nm, indigo/blue) [chloroplast]. photonVis e→4.26984325300204e-05photon298 c+0.088253056987783photon437 u+0.187390761056649photon438 u+0.114958292879089photon450 h+0.195814806722332photon490 s+0.18566429641716photon646 h+0.08361649412414photon673 u+0.094404940130699photon680 u, no gene assigned.
- LptA_p_Periplasmic lipid A binding protein + enlipidA p 1' Phosphoethanolamin lipidIVa C70H132N3O26P3 -> enlipidA LptA p 1' Phosphoethanolamin lipidIVa C70H132N3O26P3 in the periplasm. LptA p+enlipidA p→enlipidA LptA p, no gene assigned.
- hdcoa c Hexadecenoyl-CoA (n-C16:1CoA) -> hdd2coa c Trans-Hexadec-2-enoyl-CoA in the cytosol. hdcoa c→hdd2coa c (EC 5.3.3.8), encoded by NP_215375.
- 23dhmb c (R)-2,3-Dihydroxy-3-methylbutanoate -> 3mob c 3-Methyl-2-oxobutanoate + h2o c H2O H2O in the cytosol. 23dhmb c→3mob c+h2o c (EC 4.2.1.9), encoded by NP_214703.
- asp L c L-Aspartate + q8 c Ubiquinone-8 -> h c H+ + q8h2 c Ubiquinol-8 + iasp c Iminoaspartate in the cytosol. asp L c+q8 c→h c+iasp c+q8h2 c, encoded by NP_214762 or NP_216111 or NP_217835 or NP_216068.
- glu5pept c 5-l-glutamyl-peptide + taur c Taurine C2H7NO3S -> glu5t c 5-l-glutamyl-taurine + peptide_c_TRNA charged with amino acids for peptide synthesis in the cytosol. taur c+glu5pept c→peptide c+glu5t c, encoded by NP_216910.
- h2o p H2O H2O + clpn120 p Cardiolipin (tetradodecanoyl, n-C12:0) -> pa120 p 1,2-didodecanoyl-sn-glycerol 3-phosphate + h p H+ + pg120 p Phosphatidylglycerol (didodecanoyl, n-C12:0) in the periplasm. clpn120 p+h2o p→h p+pa120 p+pg120 p, no gene assigned.
- hisp h L-Histidinol phosphate + h2o h H2O H2O -> histd h L-Histidinol + pi h Phosphate in the chloroplast. h2o h+hisp h→histd h+pi h (EC 3.1.3.15), no gene assigned.
- h2o c H2O H2O + 5mta c 5-Methylthioadenosine -> ade c Adenine + 5mtr c 5-Methylthio-D-ribose in the cytosol. 5mta c+h2o c→5mtr c+ade c (EC 3.2.2.16, 3.2.2.9), encoded by NP_214605.
- gthrd p Reduced glutathione + h2o p H2O H2O -> cgly p Cys Gly C5H10N2O3S + glu L p L-Glutamate in the periplasm. gthrd p+h2o p→cgly p+glu L p (EC 3.4.19.13), encoded by NP_216910 or NP_215287.
- h2o c H2O H2O + hdcoa c Hexadecenoyl-CoA (n-C16:1CoA) -> h c H+ + hdcea c Hexadecenoate (n-C16:1) + coa c Coenzyme A in the cytosol. h2o c+hdcoa c→coa c+h c+hdcea c, encoded by NP_216134 or NP_217121.
- malttr c Maltotriose C18H32O16 + malt c Maltose C12H22O11 -> maltttr c Maltotetraose + glc D c D-Glucose in the cytosol. malt c+malttr c→glc D c+maltttr c (EC 2.4.1.25), encoded by NP_216297.
- maltttr c Maltotetraose + malt c Maltose C12H22O11 -> maltpt c Maltopentaose + glc D c D-Glucose in the cytosol. malt c+maltttr c→glc D c+maltpt c (EC 2.4.1.25), encoded by NP_216297.
- maltpt c Maltopentaose + malt c Maltose C12H22O11 -> malthx c Maltohexaose + glc D c D-Glucose in the cytosol. malt c+maltpt c→glc D c+malthx c (EC 2.4.1.25), encoded by NP_216297.
- malthx c Maltohexaose + malt c Maltose C12H22O11 -> glc D c D-Glucose + malthp c Maltoheptaose in the cytosol. malt c+malthx c→glc D c+malthp c (EC 2.4.1.25), encoded by NP_216297.
- murein5p5p p Two linked disacharide pentapeptide murein units (uncrosslinked, middle of chain) -> ala D p D-Alanine + murein5px4p p Two disacharide linked murein units, pentapeptide crosslinked tetrapeptide (A2pm->D-ala) (middle of chain) in the periplasm. murein5p5p p→ala D p+murein5px4p p, encoded by NP_216679.
- murein5px4p p Two disacharide linked murein units, pentapeptide crosslinked tetrapeptide (A2pm->D-ala) (middle of chain) + h2o p H2O H2O -> alaala p D-Alanyl-D-alanine + murein3px4p p Two disacharide linked murein units, tripeptide crosslinked tetrapeptide (A2pm->D-ala) (middle of chain) in the periplasm. h2o p+murein5px4p p→alaala p+murein3px4p p (EC 3.4.17.13), no gene assigned.
- fpram c 2-(Formamido)-N1-(5-phospho-D-ribosyl)acetamidine + atp c ATP C10H12N5O13P3 -> pi c Phosphate + adp c ADP C10H12N5O10P2 + 2 h c H+ + air c 5-amino-1-(5-phospho-D-ribosyl)imidazole in the cytosol. atp c+fpram c→adp c+air c+2.0h c+pi c (EC 6.3.3.1), encoded by NP_215324.
- co2 c CO2 CO2 + air c 5-amino-1-(5-phospho-D-ribosyl)imidazole + atp c ATP C10H12N5O13P3 + h2o c H2O H2O -> pi c Phosphate + adp c ADP C10H12N5O10P2 + 2 h c H+ + 5aizc c 5-amino-1-(5-phospho-D-ribosyl)imidazole-4-carboxylate in the cytosol. air c+atp c+co2 c+h2o c→5aizc c+adp c+2.0h c+pi c, encoded by NP_217793 and NP_217792.
- air c 5-amino-1-(5-phospho-D-ribosyl)imidazole -> 4ahmmp c 4-Amino-5-hydroxymethyl-2-methylpyrimidine in the cytosol. air c→4ahmmp c, encoded by NP_214937.
- 4ahmmp c 4-Amino-5-hydroxymethyl-2-methylpyrimidine + atp c ATP C10H12N5O13P3 -> adp c ADP C10H12N5O10P2 + h c H+ + 4ampm c 4-Amino-2-methyl-5-phosphomethylpyrimidine in the cytosol. 4ahmmp c+atp c→4ampm c+adp c+h c (EC 2.7.1.49), encoded by NP_214936.
- air c 5-amino-1-(5-phospho-D-ribosyl)imidazole + atp c ATP C10H12N5O13P3 + hco3 c Bicarbonate -> pi c Phosphate + adp c ADP C10H12N5O10P2 + h c H+ + 5caiz c 5-phosphoribosyl-5-carboxyaminoimidazole in the cytosol. air c+atp c+hco3 c→5caiz c+adp c+h c+pi c (EC 6.3.4.18), encoded by NP_217793.
- atp c ATP C10H12N5O13P3 + gtp c GTP C10H12N5O14P3 -> amp c AMP C10H12N5O7P + gdptp c Guanosine 3'-diphosphate 5'-triphosphate + h c H+ in the cytosol. atp c+gtp c→amp c+gdptp c+h c (EC 2.7.6.5), encoded by NP_217099.
- gdptp c Guanosine 3'-diphosphate 5'-triphosphate + h2o c H2O H2O -> ppi c Diphosphate + gtp c GTP C10H12N5O14P3 in the cytosol. gdptp c+h2o c→gtp c+ppi c (EC 3.1.7.2), encoded by NP_217099.
- gtp c GTP C10H12N5O14P3 -> ppi c Diphosphate + 35cgmp c 3',5'-Cyclic GMP in the cytosol. gtp c→35cgmp c+ppi c (EC 4.6.1.2, 4.6.1.1), no gene assigned.
- pa18111Z1819Z c 1-(11Z)-octadecenoyl,2-(9Z)-octadecenoyl-sn-glycerol 3-phosphate + h2o c H2O H2O -> pi c Phosphate + 12dgr18111Z1819Z c 1,2-Diacyl-sn-glycerol (1-(11Z)-octadecenoyl,2-(9Z)-octadecenoyl, 18:1(11Z)/18:1(9Z)) in the cytosol. h2o c+pa18111Z1819Z c→pi c+12dgr18111Z1819Z c, no gene assigned.
- trnaphe c TRNA(Phe) + phe L c L-Phenylalanine + atp c ATP C10H12N5O13P3 -> amp c AMP C10H12N5O7P + phetrna c L-Phenylalanyl-tRNA(Phe) + ppi c Diphosphate in the cytosol. atp c+phe L c+trnaphe c→amp c+phetrna c+ppi c (EC 6.1.1.20), encoded by NP_216166 and NP_216165.
- 6pgc c 6-Phospho-D-gluconate -> 2ddg6p c 2-Dehydro-3-deoxy-D-gluconate 6-phosphate + h2o c H2O H2O in the cytosol. 6pgc c→2ddg6p c+h2o c (EC 4.2.1.12), encoded by NP_214703.
- gdp c GDP C10H12N5O11P2 + atp c ATP C10H12N5O13P3 -> amp c AMP C10H12N5O7P + ppgpp c Guanosine 3',5'-bis(diphosphate) + h c H+ in the cytosol. atp c+gdp c→amp c+h c+ppgpp c (EC 2.7.6.5), encoded by NP_217099.
- ppgpp c Guanosine 3',5'-bis(diphosphate) + h2o c H2O H2O -> gdp c GDP C10H12N5O11P2 + ppi c Diphosphate in the cytosol. h2o c+ppgpp c→gdp c+ppi c (EC 3.1.7.2), encoded by NP_217099.
- 3snpyr h 3-Sulfinopyruvate + h2o h H2O H2O -> so3 h Sulfite + pyr h Pyruvate in the chloroplast. 3snpyr h+h2o h→so3 h+pyr h, no gene assigned.
- atp m ATP C10H12N5O13P3 + h2o m H2O H2O + seln m Selenide -> selnp m Selenophosphate + 2 h m H+ + amp m AMP C10H12N5O7P + pi m Phosphate in the mitochondria. atp m+h2o m+seln m→amp m+2.0h m+pi m+selnp m (EC 2.7.9.3), no gene assigned.
- selnp m Selenophosphate + sertrna sec m L-Seryl-tRNA(Sec) -> sectrna m L-Selenocysteinyl-tRNA(Sec) + pi m Phosphate in the mitochondria. selnp m+sertrna sec m→pi m+sectrna m (EC 2.9.1.1), no gene assigned.
- udparab g UDP-L-arabinose + 4hproara aragal gal g Hyp(4-b1)Ara[(2-b1)Ara(2-a1)Gal](3-a1)Gal -> 4hproara aragalara gal g Hyp(4-b1)Ara[(2-b1)Ara(2-a1)Gal(2-b1)Ara](3-a1)Gal + udp g UDP C9H11N2O12P2 in the golgi apparatus. 4hproara aragal gal g+udparab g→udp g+4hproara aragalara gal g, no gene assigned.
- seahcys c Se-Adenosylselenohomocysteine + h2o c H2O H2O -> selhcys c Selenohomocysteine + adn c Adenosine in the cytosol. h2o c+seahcys c→adn c+selhcys c (EC 3.3.1.1), no gene assigned.
- h x H+ + pqqox_x_PQQ (Pyrroloquinoline-quinone) oxidized form <-> pqqrd_x_PQQ (pyrroloquinoline-quinone) reduced form in the peroxisome/glyoxysome. h x+pqqox x⇌pqqrd x, no gene assigned.
- pa1801819Z c 1-octadecanoyl,2-(9Z)-octadecenoyl-sn-glycerol 3-phosphate + h2o c H2O H2O -> pi c Phosphate + 12dgr1801819Z c 1,2-Diacyl-sn-glycerol (1-octadecanoyl,2-(9Z)-octadecenoyl, 18:0/18:1(9Z)) in the cytosol. h2o c+pa1801819Z c→pi c+12dgr1801819Z c, no gene assigned.
- stcoa c Stearoyl-CoA (n-C18:0CoA) + h2o c H2O H2O -> h c H+ + ocdca c Octadecanoate (n-C18:0) + coa c Coenzyme A in the cytosol. h2o c+stcoa c→coa c+h c+ocdca c (EC 3.1.2.2), encoded by NP_216134 or NP_217121.
- murein5px3p p Two disacharide linked murein units, pentapeptide corsslinked tripeptide (A2pm->A2pm) (middle of chain) + h2o p H2O H2O -> alaala p D-Alanyl-D-alanine + murein3px3p p Two disacharide linked murein units, tripeptide crosslinked tripeptide (A2pm->A2pm) (middle of chain) in the periplasm. h2o p+murein5px3p p→alaala p+murein3px3p p (EC 3.4.17.13), no gene assigned.
- murein3px3p p Two disacharide linked murein units, tripeptide crosslinked tripeptide (A2pm->A2pm) (middle of chain) + h2o p H2O H2O -> murein3p3p p Two linked disacharide tripeptide murein units (uncrosslinked, middle of chain) in the periplasm. h2o p+murein3px3p p→murein3p3p p, no gene assigned.
- h2o c H2O H2O + ttdcap c Tetradecanoyl-phosphate (n-C14:0) -> pi c Phosphate + 2 h c H+ + ttdca c Tetradecanoate (n-C14:0) in the cytosol. h2o c+ttdcap c→2.0h c+pi c+ttdca c, encoded by YP_177679.
- sqdg1819Z160 c Sulfoquinovosyldiacylglycerol (1-(9Z)-octadecenoyl,2-hexadecanoyl, 18:1(9Z)/16:0) + pacoa c Pinolenyl-coa -> asqdpa1819Z160 c 2'-O-all-cis-5,9,12-octadecatrienoyl-sulfoquinovosyldiacylglycerol (2'-18:3(5,9,12)/18:1(9Z)/16:0) + coa c Coenzyme A in the cytosol. pacoa c+sqdg1819Z160 c→coa c+asqdpa1819Z160 c, no gene assigned.
- clpn160 p Cardiolipin (tetrahexadecanoyl, n-C16:0) + h2o p H2O H2O -> pg160 p Phosphatidylglycerol (dihexadecanoyl, n-C16:0) + h p H+ + pa160 p 1,2-dihexadecanoyl-sn-glycerol 3-phosphate in the periplasm. clpn160 p+h2o p→h p+pa160 p+pg160 p, no gene assigned.
- chlld h Chlorophyllide a <-> mg2 h Magnesium + phphbda_h_Pheophorbide a in the chloroplast. chlld h⇌mg2 h+phphbda h, no gene assigned.
- thr L c L-Threonine -> acald c Acetaldehyde + gly c Glycine in the cytosol. thr L c→acald c+gly c (EC 4.1.2.5, 4.1.2.48), encoded by YP_177787 or NP_214584.
- gua c Guanine + prpp c 5-Phospho-alpha-D-ribose 1-diphosphate -> gmp c GMP C10H12N5O8P + ppi c Diphosphate in the cytosol. gua c+prpp c→gmp c+ppi c (EC 2.4.2.7, 2.4.2.8, 2.4.2.22), encoded by NP_218141.
- so4 c Sulfate + atp c ATP C10H12N5O13P3 + h2o c H2O H2O + gtp c GTP C10H12N5O14P3 -> pi c Phosphate + gdp c GDP C10H12N5O11P2 + aps c Adenosine 5'-phosphosulfate + ppi c Diphosphate in the cytosol. atp c+gtp c+h2o c+so4 c→aps c+gdp c+pi c+ppi c (EC 2.7.7.4), no gene assigned.
- prpp c 5-Phospho-alpha-D-ribose 1-diphosphate + atp c ATP C10H12N5O13P3 -> ppi c Diphosphate + prbatp c 1-(5-Phosphoribosyl)-ATP in the cytosol. atp c+prpp c→ppi c+prbatp c (EC 2.4.2.17), encoded by NP_216637.
- nadh s Nicotinamide adenine dinucleotide - reduced + h s H+ + retinal s All-trans-Retinal <-> retinol s All-trans-Retinol + nad s Nicotinamide adenine dinucleotide in the eyespot. h s+nadh s+retinal s⇌nad s+retinol s (EC 1.1.1.1, 1.1.1.105), no gene assigned.
- retinol cis 11 s 11-cis-Retinol + nad s Nicotinamide adenine dinucleotide <-> retinal 11 cis s 11-cis-Retinal + nadh s Nicotinamide adenine dinucleotide - reduced + h s H+ in the eyespot. nad s+retinol cis 11 s⇌h s+nadh s+retinal 11 cis s (EC 1.1.1.315), no gene assigned.
- retinol cis 11 s 11-cis-Retinol + nadp s Nicotinamide adenine dinucleotide phosphate <-> retinal 11 cis s 11-cis-Retinal + nadph s Nicotinamide adenine dinucleotide phosphate - reduced + h s H+ in the eyespot. nadp s+retinol cis 11 s⇌h s+nadph s+retinal 11 cis s, no gene assigned.
- nadph s Nicotinamide adenine dinucleotide phosphate - reduced + h s H+ + retinal s All-trans-Retinal <-> retinol s All-trans-Retinol + nadp s Nicotinamide adenine dinucleotide phosphate in the eyespot. h s+nadph s+retinal s⇌nadp s+retinol s (EC 1.1.1.300), no gene assigned.
- ru5p D c D-Ribulose 5-phosphate -> for c Formate + h c H+ + db4p c 3,4-dihydroxy-2-butanone 4-phosphate in the cytosol. ru5p D c→db4p c+for c+h c (EC 4.1.99.12), encoded by YP_177851 or NP_215931.
- glycogen c Glycogen C6H10O5 -> bglycogen c Branching glycogen in the cytosol. glycogen c→bglycogen c (EC 2.4.1.18), encoded by NP_215842.
- bglycogen c Branching glycogen -> glycogen c Glycogen C6H10O5 in the cytosol. bglycogen c→glycogen c (EC 2.4.1.18), encoded by YP_177821.
- thr L c L-Threonine + atp c ATP C10H12N5O13P3 + trnathr c TRNA(Thr) -> amp c AMP C10H12N5O7P + ppi c Diphosphate + thrtrna c L-Threonyl-tRNA(Thr) in the cytosol. atp c+thr L c+trnathr c→amp c+ppi c+thrtrna c (EC 6.1.1.3), encoded by NP_217130.
- pnto R c (R)-Pantothenate + atp c ATP C10H12N5O13P3 -> adp c ADP C10H12N5O10P2 + h c H+ + 4ppan c D-4'-Phosphopantothenate in the cytosol. atp c+pnto R c→4ppan c+adp c+h c (EC 2.7.1.33), encoded by NP_215608.
- urate c Urate C5H4N4O3 + 2 h2o c H2O H2O + o2 c O2 O2 -> h2o2 c Hydrogen peroxide + co2 c CO2 CO2 + alltn c Allantoin in the cytosol. 2.0h2o c+o2 c+urate c→alltn c+co2 c+h2o2 c (EC 1.7.3.3), no gene assigned.
- thr L c L-Threonine -> 2obut c 2-Oxobutanoate + nh4 c Ammonium in the cytosol. thr L c→2obut c+nh4 c (EC 4.3.1.19), encoded by NP_216075.
- phom c O-Phospho-L-homoserine + h2o c H2O H2O -> pi c Phosphate + thr L c L-Threonine in the cytosol. h2o c+phom c→pi c+thr L c (EC 4.2.3.1), encoded by NP_215811.
- atp c ATP C10H12N5O13P3 + tag6p D c D-Tagatose 6-phosphate -> adp c ADP C10H12N5O10P2 + h c H+ + tagdp D c D-Tagatose 1,6-biphosphate in the cytosol. atp c+tag6p D c→adp c+h c+tagdp D c (EC 2.7.1.11, 2.7.1.144, 2.7.1.56), encoded by NP_217526.
- 4 ppbng c Porphobilinogen + h2o c H2O H2O -> hmbil c Hydroxymethylbilane + 4 nh4 c Ammonium in the cytosol. h2o c+4.0ppbng c→hmbil c+4.0nh4 c (EC 4.3.1.8, 2.5.1.61), encoded by NP_215024.